output_orthofinder_from_HS (PaulineGHG/aucomana): queuosine biosynthesis
Organism: an organism or community that the file does not name
3 reactions and 3 genes.

reaction | equation | compartment | EC | gene rule | PMID
RXN0-4022: 7-cyano-7-deazaguanine reductase | preQ0 + 2 NADPH + 3 H+ => preQ1 + 2 NADP+ | cytosol | - | SF2807 | -
RXN0-1321: queuine tRNA-ribosyltransferase | a guanine34 in tRNA + preQ1 => a 7-aminomethyl-7-deazaguanosine34 in tRNA + guanine | cytosol | - | SF0343 | -
RXN0-1342: S-adenosylmethionine:tRNA ribosyltransferase-isomerase | S-adenosyl-L-methionine + a 7-aminomethyl-7-deazaguanosine34 in tRNA => an epoxyqueuosine34 in tRNA + adenine + L-methionine + H+ | cytosol | - | SF0342 | -